# Cardiolipin Biosynthesis CL(18:0/18:0/22:6(4Z,7Z,10Z,13Z,16Z,19Z)/18:0) (SMP0028091, PW028968)

Organism: Homo sapiens
Category: Metabolic

## Steps
1. NADH + Dihydroxyacetone phosphate + Hydrogen Ion => NAD + Glycerol 3-phosphate; catalysed by Glycerol-3-phosphate dehydrogenase [NAD(+)], cytoplasmic (GPD1)
2. Stearoyl-CoA + Glycerol 3-phosphate => Coenzyme A + LPA(18:0/0:0); catalysed by Glycerol-3-phosphate acyltransferase 1, mitochondrial (GPAM)
3. Stearoyl-CoA + LPA(18:0/0:0) => Coenzyme A + PA(18:0/18:0); catalysed by 1-acyl-sn-glycerol-3-phosphate acyltransferase epsilon (AGPAT5)
4. Cytidine triphosphate + PA(18:0/18:0) => Pyrophosphate + CDP-DG(18:0/18:0); catalysed by Phosphatidate cytidylyltransferase 2 (CDS2); EC 2.7.7.41
5. CDP-DG(18:0/18:0) + Glycerol 3-phosphate => Cytidine monophosphate + PGP(18:0/18:0); catalysed by CDP-diacylglycerol--glycerol-3-phosphate 3-phosphatidyltransferase, mitochondrial (PGS1); EC 2.7.8.5
6. Water + PGP(18:0/18:0) => PG(18:0/18:0) + Phosphate; catalysed by Phosphatidylglycerophosphatase and protein-tyrosine phosphatase 1 (PTPMT1)
7. PG(18:0/18:0) + CDP-DG(22:6(4Z,7Z,10Z,13Z,16Z,19Z)/18:0) => Cytidine monophosphate + CL(18:0/18:0/22:6(4Z,7Z,10Z,13Z,16Z,19Z)/18:0); catalysed by Cardiolipin synthase (CRLS1)

## Linked pathways
Glycolysis via Dihydroxyacetone phosphate

## Proteins
Phosphatidate cytidylyltransferase 2 (CDS2, O95674); Cardiolipin synthase (CRLS1, Q9UJA2); CDP-diacylglycerol--glycerol-3-phosphate 3-phosphatidyltransferase, mitochondrial (PGS1, Q32NB8); Glycerol-3-phosphate acyltransferase 1, mitochondrial (GPAM, Q9HCL2); Glycerol-3-phosphate dehydrogenase [NAD(+)], cytoplasmic (GPD1, P21695); Phosphatidylglycerophosphatase and protein-tyrosine phosphatase 1 (PTPMT1, Q8WUK0); 1-acyl-sn-glycerol-3-phosphate acyltransferase epsilon (AGPAT5, Q9NUQ2)

## Metabolites
CDP-DG(18:0/18:0); CDP-DG(22:6(4Z,7Z,10Z,13Z,16Z,19Z)/18:0); CL(18:0/18:0/22:6(4Z,7Z,10Z,13Z,16Z,19Z)/18:0); Coenzyme A; Cytidine monophosphate; Cytidine triphosphate; Dihydroxyacetone phosphate; Glycerol 3-phosphate; Hydrogen Ion; LPA(18:0/0:0); NAD; NADH; PA(18:0/18:0); PG(18:0/18:0); PGP(18:0/18:0); Phosphate; Pyrophosphate; Stearoyl-CoA; Water

## Description
Cardiolipin (CL) is an important component of the inner mitochondrial membrane where it constitutes about 20% of the total lipid composition. It is essential for the optimal function of numerous enzymes that are involved in mitochondrial energy metabolism. (Wikipedia) Cardiolipin biosynthesis occurs mainly in the mitochondria, but there also exists an alternative synthesis route for CDP-diacylglycerol that takes place in the endoplasmic reticulum. This second route may supplement this pathway. All membrane-localized enzymes are coloured dark green in the image. First, dihydroxyacetone phosphate (or glycerone phosphate) from glycolysis is used by the cytosolic enzyme glycerol-3-phosphate dehydrogenase [NAD(+)] to synthesize sn-glycerol 3-phosphate. Second, the mitochondrial outer membrane enzyme glycerol-3-phosphate acyltransferase esterifies an acyl-group to the sn-1 position of sn-glycerol 3-phosphate to form 1-acyl-sn-glycerol 3-phosphate (lysophosphatidic acid or LPA). Third, the enzyme 1-acyl-sn-glycerol-3-phosphate acyltransferase converts LPA into phosphatidic acid (PA or 1,2-diacyl-sn-glycerol 3-phosphate) by esterifying an acyl-group to the sn-2 position of the glycerol backbone. PA is then transferred to the inner mitochondrial membrane to continue cardiolipin synthesis. Fourth, magnesium-dependent phosphatidate cytidylyltransferase catalyzes the conversion of PA into CDP-diacylglycerol. Fifth, CDP-diacylglycerol--glycerol-3-phosphate 3-phosphatidyltransferase synthesizes phosphatidylglycerophosphate (PGP). Sixth, phosphatidylglycerophosphatase and protein-tyrosine phosphatase dephosphorylates PGP to form phosphatidylglycerol (PG). Last, cardiolipin synthase catalyzes the synthesis of cardiolipin by transferring a phosphatidyl group from a second CDP-diacylglycerol to PG. It requires a divalent metal cation cofactor.

## References
PMID 16678169, PMID 21173190, PMID 22409430, PMID 18238778, PMID 16460752, PMID 24549054, PMID 7772607, PMID 14702039, PMID 17974005